filtered-Reactions.tbl (DriesClose/Validation-PaRMMoSaHN): fatty acid elongation -- saturated
Organism: an organism or community that the file does not name
18 reactions and 5 genes.

reaction | equation | compartment | EC | gene rule | PMID
Octanoyl-[acyl-carrier protein]:malonyl-[acyl-carrier-protein] C-acyltransferase (decarboxylating) | H+ + Octanoyl-ACP + Malonyl-acyl-carrierprotein- → CO2 + 3-oxodecanoyl-acp + ACP | cytosol | 2.3.1.179, 2.3.1.41 | KMAKEL_15470 or KMAKEL_15480 or KMAKEL_19540 or KMAKEL_19550 or KMAKEL_19555 | -
Tetradecanoyl-[acyl-carrier protein]:malonyl-[acyl-carrier-protein] C-acyltransferase (decarboxylating) | H+ + Myristoyl-ACP + Malonyl-acyl-carrierprotein- → CO2 + 3-oxohexadecanoyl-acp + ACP | cytosol | 2.3.1.179, 2.3.1.41 | KMAKEL_15470 or KMAKEL_15480 or KMAKEL_19540 or KMAKEL_19550 or KMAKEL_19555 | -
dodecanoyl-[acyl-carrier-protein]:malonyl-[acyl-carrier-protein] C-acyltransferase (decarboxylating) | H+ + Dodecanoyl-ACP + Malonyl-acyl-carrierprotein- → CO2 + 3-oxotetradecanoyl-acp + ACP | cytosol | 2.3.1.179, 2.3.1.41 | KMAKEL_15470 or KMAKEL_15480 or KMAKEL_19540 or KMAKEL_19550 or KMAKEL_19555 | -
butyryl-[acyl-carrier protein]:malonyl-[acyl-carrier-protein] C-acyltransferase (decarboxylating) | H+ + Butyryl-ACP + Malonyl-acyl-carrierprotein- → CO2 + 3-Oxohexanoyl-[acp] + ACP | cytosol | 2.3.1.179, 2.3.1.41 | KMAKEL_15470 or KMAKEL_15480 or KMAKEL_19540 or KMAKEL_19550 or KMAKEL_19555 | -
Decanoyl-[acyl-carrier protein]:malonyl-[acyl-carrier-protein] C-acyltransferase (decarboxylating) | H+ + Decanoyl-ACP + Malonyl-acyl-carrierprotein- → CO2 + 3-oxododecanoyl-acp + ACP | cytosol | 2.3.1.179, 2.3.1.41 | KMAKEL_15470 or KMAKEL_15480 or KMAKEL_19540 or KMAKEL_19550 or KMAKEL_19555 | -
hexanoyl-[acyl-carrier protein]:malonyl-[acyl-carrier-protein] C-acyltransferase (decarboxylating) | H+ + Hexanoyl-ACP + Malonyl-acyl-carrierprotein- → CO2 + 3-oxooctanoyl-acp + ACP | cytosol | 2.3.1.179, 2.3.1.41 | KMAKEL_15470 or KMAKEL_15480 or KMAKEL_19540 or KMAKEL_19550 or KMAKEL_19555 | -
3-oxoacyl-[acyl-carrier-protein] synthase (n-C12:1) | H+ + Malonyl-acyl-carrierprotein- + cis-dec-3-enoyl-[acyl-carrier protein] → CO2 + ACP + 3-oxo-cis-dodec-5-enoyl-[acyl-carrier protein] | cytosol | 2.3.1.179, 2.3.1.41 | KMAKEL_15480 or KMAKEL_19550 or KMAKEL_19555 | -
3-oxoacyl-[acyl-carrier-protein] synthase (n-C14:1) | H+ + Malonyl-acyl-carrierprotein- + cis-dodec-5-enoyl-[acyl-carrier protein] → CO2 + ACP + 3-oxo-cis-myristol-7-eoyl-[acyl-carrier protein] | cytosol | 2.3.1.179, 2.3.1.41 | KMAKEL_15480 or KMAKEL_19550 or KMAKEL_19555 | -
3-oxoacyl-[acyl-carrier-protein] synthase (n-C16:1) | H+ + Malonyl-acyl-carrierprotein- + Tetradecenoyl-ACP → CO2 + ACP + 3-oxo-cis-palm-9-eoyl-[acyl-carrier protein] | cytosol | 2.3.1.179, 2.3.1.41 | KMAKEL_15480 or KMAKEL_19550 or KMAKEL_19555 | -
3-oxoacyl-[acyl-carrier-protein] synthase (n-C18:0) | H+ + Malonyl-acyl-carrierprotein- + Palmitoyl-ACP → CO2 + ACP + 3-Oxooctadecanoyl-[acyl-carrier protein] | cytosol | 2.3.1.179, 2.3.1.41 | KMAKEL_15480 or KMAKEL_19550 or KMAKEL_19555 | -
3-oxoacyl-[acyl-carrier-protein] synthase (n-C18:1) | H+ + Malonyl-acyl-carrierprotein- + Hexadecenoyl-ACP → CO2 + ACP + 3-oxo-cis-vacc-11-enoyl-[acyl-carrier protein] | cytosol | 2.3.1.179, 2.3.1.41 | KMAKEL_15480 or KMAKEL_19550 or KMAKEL_19555 | -
b-ketoacyl synthetase (Iso-C14:0) | 12 H+ + 8 NADPH + 4 Malonyl-acyl-carrierprotein- + Iso-C6:0 ACP → 4 CO2 + 4 H2O + 8 NADP + 4 ACP + Iso-C14:0 ACP | cytosol | 2.3.1.179, 2.3.1.41 | KMAKEL_15480 or KMAKEL_19550 or KMAKEL_19555 | -
b-ketoacyl synthetase (Iso-C15:0) | 12 H+ + 8 NADPH + 4 Malonyl-acyl-carrierprotein- + Iso-C7:0 ACP → 4 CO2 + 4 H2O + 8 NADP + 4 ACP + iso-C15:0 ACP | cytosol | 2.3.1.179, 2.3.1.41 | KMAKEL_15480 or KMAKEL_19550 or KMAKEL_19555 | -
b-ketoacyl synthetase (C15:0) | 15 H+ + 10 NADPH + 5 Malonyl-acyl-carrierprotein- + Fatty Acid (n-C5:0 ACP) → 5 CO2 + 5 H2O + 10 NADP + 5 ACP + pentadecanoyl-ACP (n-C15:0ACP) | cytosol | 2.3.1.179, 2.3.1.41 | KMAKEL_15480 or KMAKEL_19550 or KMAKEL_19555 | -
b-ketoacyl synthetase (Iso-C16:0) | 15 H+ + 10 NADPH + 5 Malonyl-acyl-carrierprotein- + Iso-C6:0 ACP → 5 CO2 + 5 H2O + 10 NADP + 5 ACP + Iso-C16:0 ACP | cytosol | 2.3.1.179, 2.3.1.41 | KMAKEL_15480 or KMAKEL_19550 or KMAKEL_19555 | -
b-ketoacyl synthetase (C17:0) | 18 H+ + 12 NADPH + 6 Malonyl-acyl-carrierprotein- + Fatty Acid (n-C5:0 ACP) → 6 CO2 + 6 H2O + 12 NADP + 6 ACP + heptadecanoyl-ACP (n-C17:0ACP) | cytosol | 2.3.1.179, 2.3.1.41 | KMAKEL_15480 or KMAKEL_19550 or KMAKEL_19555 | -
MALONYL-ACPDECARBOX-RXN | H+ + Malonyl-acyl-carrierprotein- → CO2 + Acetyl-ACP | cytosol | 2.3.1.179, 2.3.1.41 | KMAKEL_15480 or KMAKEL_19550 or KMAKEL_19555 | -
Acyl-[acyl-carrier-protein]:malonyl-[acyl-carrier-protein] C-acyltransferase (decarboxylating) | H+ + Malonyl-acyl-carrierprotein- + Acetyl-ACP → CO2 + Acetoacetyl-ACP + ACP | cytosol | 2.3.1.179, 2.3.1.41 | KMAKEL_15470 or KMAKEL_15480 or KMAKEL_19540 or KMAKEL_19550 or KMAKEL_19555 | -